Organism: Escherichia coli
Category: Metabolic

## Description
Phospholipids are membrane components in E. coli. The major phospholipids of E. coli are phosphatidylethanolamine, phosphatidylglycerol and cardiolipin. All phospholipids contain sn-glycerol-3-phosphate esterified with fatty acids at the sn-1 and sn-2 positions. The reaction starts from a glycerone phosphate (dihydroxyacetone phosphate) produced in glycolysis. The glycerone phosphate is transformed to a sn-glycerol 3-phosphate (glycerol 3 phosphate) by NADPH driven glycerol-3-phosphate dehydrogenase. Sn-glycerol 3-phosphate is transformed to a 1-acyl-sn-glycerol 3-phosphate(1-oleyl-2-lyso-phosphatidate , 1-palmitoylglycerol 3-phosphate , 1-stearoyl-sn-glycerol 3-phosphate). This can be achieve by a sn-glycerol-3-phosphate 1-0-acyltransferase that interacts either with a long-chain acyl-CoA or with an acyl-[acp]. The 1-acyl-sn-glycerol 3-phosphate is transformed into a 1,2-diacyl-sn-glycerol 3-phosphate through a 1-acylglycerol-3-phosphate O-acyltransferase. This compound is then converted into a CPD-diacylglycerol through a CTP (phosphatidate cytididyltransferase. CPD-diacylglycerol can be transformed either to a L-1-phosphatidylserine or a L-1-phosphatidylglycerol-phosphate through a phosphatidylserine synthase or a phosphatidylglycerophosphate synthase respectively. The L-1-phosphatidylserine transforms into L-1-phosphatidylethanolamine through a phosphatidylserine decarboxylase, o the other hand L-1-phosphatidylglycerol-phosphate gets transformed into a L-1-phosphatidyl-glycerol through a phosphatidylglycerophosphatase. These 2 products combines produce a cardiolipin and a ethanolamine. The L-1 phosphatidyl-glycerol can also interact with cardiolipin synthase resulting in a glycerol and a cardiolipin.

## References
PMID 26443744

Pathway: Phospholipid Biosynthesis CL(15:1(11Z)/15:1(9Z)/16:1(11Z)/22:1(11Z)) (PW761183)